One subsystem of AGORA2 Escherichia coli H397, a genome-scale metabolic model of Escherichia coli H397, version 2.01: 16 reactions and 24 genes.

reaction | equation | compartment | EC | gene rule | PMID
3,4-Dihydroxy-2-butanone-4-phosphate synthase | D-ribulose 5-phosphate(2-) → 3,4-dihydroxy-2-butanone 4-phosphate + Formate + proton | cytosol | 4.1.99.12 | 656398.3.3881_6.peg | -
riboflavin synthase | 4-(1-D-Ribitylamino)-5-aminouracil + 3,4-dihydroxy-2-butanone 4-phosphate → 6,7-Dimethyl-8-(1-D-ribityl)lumazine + 2 Water + hydrogenphosphate | cytosol | 2.5.1.9 | 656398.3.1642_8.peg | -
riboflavin synthase | 2 6,7-Dimethyl-8-(1-D-ribityl)lumazine → 4-(1-D-Ribitylamino)-5-aminouracil + Riboflavin | cytosol | 2.5.1.9 | 656398.3.1102_10.peg | -
CTP:riboflavin 5-phosphotransferase | CTP + Riboflavin ⇌ CDP + FMN + proton | cytosol | - | WP_001298324.1 | -
Acid Phosphatase (FMN) | FMN + Water → hydrogenphosphate + Riboflavin | cytosol | 3.1.3.2 | WP_000114251.1 | -
Riboflavin Kinase | ATP + Riboflavin → ADP + FMN + proton | cytosol | 2.7.1.26 | 656398.3.2746_19_17.peg | -
FMN Adenylyltransferase | ATP + FMN + proton → Flavin adenine dinucleotide oxidized + Diphosphate | cytosol | 2.7.7.2 | 656398.3.2746_19_17.peg | -
FMN reductase | FMN + proton + Nicotinamide adenine dinucleotide - reduced → Reduced FMN + Nicotinamide adenine dinucleotide | cytosol | 1.5.1.29 | WP_001028100.1 or ESPG_RS14320 or WP_001179442.1 | -
diaminohydroxyphosphoribosylaminopryrimidine deaminase (25drapp) | 2,5-Diamino-6-(ribosylamino)-4-(3H)-pyrimidinone 5-phosphate + Water + proton → 5-Amino-6-(5-phosphoribosylamino)uracil + Ammonium | cytosol | 3.5.4.26 | 656398.3.1641_2_5.peg | -
5-amino-6-(5-phosphoribosylamino)uracil reductase | 5-Amino-6-(5-phosphoribosylamino)uracil + proton + Nicotinamide adenine dinucleotide phosphate - reduced → 5-Amino-6-(5-phosphoribitylamino)uracil + Nicotinamide adenine dinucleotide phosphate | cytosol | 1.1.1.193 | 656398.3.1641_2_5.peg | -
pyrimidine phosphatase | 5-Amino-6-(5-phosphoribitylamino)uracil + Water → 4-(1-D-Ribitylamino)-5-aminouracil + hydrogenphosphate | cytosol | 3.1.3.- | WP_001298457.1 | -
Ferroxidase | 4 Fe2+ + 4 proton + O2 → 4 Fe3+ + 2 Water | cytosol | 1.16.3.1 | ESPG_RS15000 | -
GTP cyclohydrolase II | GTP + 3 Water → 2,5-Diamino-6-hydroxy-4-(5-phosphoribosylamino)-pyrimidine + Formate + 2 proton + Diphosphate | cytosol | 3.5.4.25 | 656398.3.1399.peg | -
diaminohydroxyphosphoribosylaminopyrimidine deaminase | 2,5-Diamino-6-hydroxy-4-(5-phosphoribosylamino)-pyrimidine + Water + proton → 5-Amino-6-(5-phosphoribosylamino)uracil + Ammonium | cytosol | 3.5.4.26 | (ESPG_RS16730 and ESPG_RS16730) or (WP_001296347.1 or ESPG_RS07195) | -
GTP diphosphokinase | ATP + GTP → AMP + Guanosine 3-diphosphate 5-triphosphate + proton | cytosol | 2.7.6.5 | ESPG_RS07740 or ESPG_RS03170 or WP_000226815.1 | -
5-Nucleotidase (dTMP) | Water + NMN → hydrogenphosphate + N-Ribosylnicotinamide | cytosol | 3.1.3.35, 3.1.3.5, 3.1.3.89 | (ESPG_RS02475 or ESPG_RS02485 or ESPG_RS16405 or ESPG_RS02470) or ESPG_RS09125 | -

Genes: WP_000114251.1, 656398.3.1641_2_5.peg, 656398.3.3881_6.peg, ESPG_RS16730, WP_001296347.1, ESPG_RS07195, ESPG_RS15000, 656398.3.2746_19_17.peg, WP_001028100.1, ESPG_RS14320, WP_001179442.1, 656398.3.1399.peg, ESPG_RS07740, ESPG_RS03170, WP_000226815.1, ESPG_RS02475, ESPG_RS02485, ESPG_RS16405, ESPG_RS02470, ESPG_RS09125, WP_001298457.1, WP_001298324.1, 656398.3.1642_8.peg, 656398.3.1102_10.peg

Subsystem: Vitamin B2 metabolism